Metabolic pathways - Paradevosia tibetensis (part 3 of 8)
KEGG pathway yti01100
Organism: Paradevosia tibetensis (Prokaryotes > Bacteria > Alphaproteobacteria > Paradevosia)
Genes are placed on KEGG's reference pathway by orthology. The organism may not use every step.

## Proline degradation, proline => glutamate (module M00970, complete in this genome)
(1) L-Proline <=> (S)-1-Pyrroline-5-carboxylate. L-Proline + Quinone <=> (S)-1-Pyrroline-5-carboxylate + Hydroquinone (R01253, EC 1.5.5.2). Catalysed by RHH-type transcriptional regulator, proline utilization regulon repressor / proline dehydrogenase / delta 1-pyrroline-5-carboxylate dehydrogenase: putA (FNA67_01750).
(2) (S)-1-Pyrroline-5-carboxylate <=> L-Glutamate 5-semialdehyde. L-Glutamate 5-semialdehyde <=> (S)-1-Pyrroline-5-carboxylate + H2O (R03314). Non-enzymatic.
(3) L-Glutamate 5-semialdehyde <=> L-Glutamate. L-Glutamate 5-semialdehyde + NADP+ + H2O <=> L-Glutamate + NADPH + H+ (R13148, EC 1.2.1.88). Catalysed by RHH-type transcriptional regulator, proline utilization regulon repressor / proline dehydrogenase / delta 1-pyrroline-5-carboxylate dehydrogenase: putA.

## UDP-GlcA/GalA biosynthesis, UDP-Glc => UDP-GlcA => UDP-GalA (module M00999, complete in this genome)
(1) UDP-glucose <=> UDP-glucuronate. UDP-glucose + H2O + 2 NAD+ <=> UDP-glucuronate + 2 NADH + 2 H+ (R00286, EC 1.1.1.22). Catalysed by UDPglucose 6-dehydrogenase: FNA67_00340.
(2) UDP-glucuronate <=> UDP-D-galacturonate (R01385, EC 5.1.3.6). Catalysed by UDP-glucuronate 4-epimerase: FNA67_00355, FNA67_13530.

## beta-Oxidation (module M00087, partly present)
(1) Palmitoyl-CoA <=> trans-Hexadec-2-enoyl-CoA. Palmitoyl-CoA + FAD <=> trans-Hexadec-2-enoyl-CoA + FADH2 (R01279, EC 1.3.99.-). Catalysed by acyl-CoA dehydrogenase: FNA67_18260.
(2) trans-Hexadec-2-enoyl-CoA <=> (S)-3-Hydroxyhexadecanoyl-CoA. (S)-3-Hydroxyhexadecanoyl-CoA <=> trans-Hexadec-2-enoyl-CoA + H2O (R04738, EC 4.2.1.17). Catalysed by 3-hydroxyacyl-CoA dehydrogenase / enoyl-CoA hydratase / 3-hydroxybutyryl-CoA epimerase: FNA67_18255.
(3) (S)-3-Hydroxyhexadecanoyl-CoA <=> 3-Oxopalmitoyl-CoA. (S)-3-Hydroxyhexadecanoyl-CoA + NAD+ <=> 3-Oxopalmitoyl-CoA + NADH + H+ (R04737, EC 1.1.1.35). Catalysed by 3-hydroxyacyl-CoA dehydrogenase / enoyl-CoA hydratase / 3-hydroxybutyryl-CoA epimerase: FNA67_18255.
(4) 3-Oxopalmitoyl-CoA <=> Tetradecanoyl-CoA + Acetyl-CoA. Reaction R03991. No gene is listed for this step.
(5) Tetradecanoyl-CoA <=> trans-Tetradec-2-enoyl-CoA. Tetradecanoyl-CoA + FAD <=> trans-Tetradec-2-enoyl-CoA + FADH2 (R03990, EC 1.3.99.-). Catalysed by acyl-CoA dehydrogenase: FNA67_18260.
(6) trans-Tetradec-2-enoyl-CoA <=> (S)-3-Hydroxytetradecanoyl-CoA. (S)-3-Hydroxytetradecanoyl-CoA <=> trans-Tetradec-2-enoyl-CoA + H2O (R04740, EC 4.2.1.17). Catalysed by 3-hydroxyacyl-CoA dehydrogenase / enoyl-CoA hydratase / 3-hydroxybutyryl-CoA epimerase: FNA67_18255.
(7) (S)-3-Hydroxytetradecanoyl-CoA <=> 3-Oxotetradecanoyl-CoA. (S)-3-Hydroxytetradecanoyl-CoA + NAD+ <=> 3-Oxotetradecanoyl-CoA + NADH (R04739, EC 1.1.1.35). Catalysed by 3-hydroxyacyl-CoA dehydrogenase / enoyl-CoA hydratase / 3-hydroxybutyryl-CoA epimerase: FNA67_18255.
(8) 3-Oxotetradecanoyl-CoA <=> Lauroyl-CoA + Acetyl-CoA. Reaction R03858. No gene is listed for this step.
(9) Lauroyl-CoA <=> 2-trans-Dodecenoyl-CoA. Lauroyl-CoA + FAD <=> 2-trans-Dodecenoyl-CoA + FADH2 (R03857, EC 1.3.99.-). Catalysed by acyl-CoA dehydrogenase: FNA67_18260.
(10) 2-trans-Dodecenoyl-CoA <=> (S)-3-Hydroxydodecanoyl-CoA. (S)-3-Hydroxydodecanoyl-CoA <=> 2-trans-Dodecenoyl-CoA + H2O (R04170, EC 4.2.1.17). Catalysed by 3-hydroxyacyl-CoA dehydrogenase / enoyl-CoA hydratase / 3-hydroxybutyryl-CoA epimerase: FNA67_18255.
(11) (S)-3-Hydroxydodecanoyl-CoA <=> 3-Oxododecanoyl-CoA. (S)-3-Hydroxydodecanoyl-CoA + NAD+ <=> 3-Oxododecanoyl-CoA + NADH + H+ (R04741, EC 1.1.1.35). Catalysed by 3-hydroxyacyl-CoA dehydrogenase / enoyl-CoA hydratase / 3-hydroxybutyryl-CoA epimerase: FNA67_18255.
(12) 3-Oxododecanoyl-CoA <=> Decanoyl-CoA + Acetyl-CoA. Reaction R04742. No gene is listed for this step.
(13) Decanoyl-CoA <=> trans-Dec-2-enoyl-CoA. Decanoyl-CoA + FAD <=> trans-Dec-2-enoyl-CoA + FADH2 (R04754, EC 1.3.99.-). Catalysed by acyl-CoA dehydrogenase: FNA67_18260.
(14) trans-Dec-2-enoyl-CoA <=> (S)-Hydroxydecanoyl-CoA. (S)-Hydroxydecanoyl-CoA <=> trans-Dec-2-enoyl-CoA + H2O (R04744, EC 4.2.1.17). Catalysed by 3-hydroxyacyl-CoA dehydrogenase / enoyl-CoA hydratase / 3-hydroxybutyryl-CoA epimerase: FNA67_18255.
(15) (S)-Hydroxydecanoyl-CoA <=> 3-Oxodecanoyl-CoA. Reaction R04743. No gene is listed for this step.
(16) 3-Oxodecanoyl-CoA <=> Octanoyl-CoA + Acetyl-CoA. Reaction R03778. No gene is listed for this step.
(17) Octanoyl-CoA <=> trans-Oct-2-enoyl-CoA. Octanoyl-CoA + FAD <=> trans-Oct-2-enoyl-CoA + FADH2 (R03777, EC 1.3.99.-). Catalysed by acyl-CoA dehydrogenase: FNA67_18260.
(18) trans-Oct-2-enoyl-CoA <=> (S)-3-Hydroxyoctanoyl-CoA. (S)-3-Hydroxyoctanoyl-CoA <=> trans-Oct-2-enoyl-CoA + H2O (R04746, EC 4.2.1.17). Catalysed by 3-hydroxyacyl-CoA dehydrogenase / enoyl-CoA hydratase / 3-hydroxybutyryl-CoA epimerase: FNA67_18255.
(19) (S)-3-Hydroxyoctanoyl-CoA <=> 3-Oxooctanoyl-CoA. (S)-3-Hydroxyoctanoyl-CoA + NAD+ <=> 3-Oxooctanoyl-CoA + NADH + H+ (R04745, EC 1.1.1.35). Catalysed by 3-hydroxyacyl-CoA dehydrogenase / enoyl-CoA hydratase / 3-hydroxybutyryl-CoA epimerase: FNA67_18255.
(20) 3-Oxooctanoyl-CoA <=> Hexanoyl-CoA + Acetyl-CoA. Reaction R04747. No gene is listed for this step.
(21) Hexanoyl-CoA <=> trans-Hex-2-enoyl-CoA. Hexanoyl-CoA + FAD <=> trans-Hex-2-enoyl-CoA + FADH2 (R04751, EC 1.3.99.-). Catalysed by acyl-CoA dehydrogenase: FNA67_18260.
(22) trans-Hex-2-enoyl-CoA <=> (S)-Hydroxyhexanoyl-CoA. (S)-Hydroxyhexanoyl-CoA <=> trans-Hex-2-enoyl-CoA + H2O (R04749, EC 4.2.1.17). Catalysed by 3-hydroxyacyl-CoA dehydrogenase / enoyl-CoA hydratase / 3-hydroxybutyryl-CoA epimerase: FNA67_18255.
(23) (S)-Hydroxyhexanoyl-CoA <=> 3-Oxohexanoyl-CoA. (S)-Hydroxyhexanoyl-CoA + NAD+ <=> 3-Oxohexanoyl-CoA + NADH + H+ (R04748, EC 1.1.1.35). Catalysed by 3-hydroxyacyl-CoA dehydrogenase / enoyl-CoA hydratase / 3-hydroxybutyryl-CoA epimerase: FNA67_18255.
(24) 3-Oxohexanoyl-CoA <=> Butanoyl-CoA + Acetyl-CoA. Acetyl-CoA + Butanoyl-CoA <=> CoA + 3-Oxohexanoyl-CoA (R01177, EC 2.3.1.9). Catalysed by acetyl-CoA C-acetyltransferase: FNA67_12115, FNA67_18250.
(25) Butanoyl-CoA <=> Crotonoyl-CoA. Butanoyl-CoA + FAD <=> FADH2 + Crotonoyl-CoA (R01175, EC 1.3.99.-). Catalysed by acyl-CoA dehydrogenase: FNA67_18260.
(26) Crotonoyl-CoA <=> (S)-3-Hydroxybutanoyl-CoA. (S)-3-Hydroxybutanoyl-CoA <=> Crotonoyl-CoA + H2O (R03026, EC 4.2.1.17). Catalysed by 3-hydroxyacyl-CoA dehydrogenase / enoyl-CoA hydratase / 3-hydroxybutyryl-CoA epimerase: FNA67_18255.
(27) (S)-3-Hydroxybutanoyl-CoA <=> Acetoacetyl-CoA. (S)-3-Hydroxybutanoyl-CoA + NAD+ <=> Acetoacetyl-CoA + NADH + H+ (R01975, EC 1.1.1.35). Catalysed by 3-hydroxyacyl-CoA dehydrogenase / enoyl-CoA hydratase / 3-hydroxybutyryl-CoA epimerase: FNA67_18255.
(28) Acetoacetyl-CoA <=> Acetyl-CoA. 2 Acetyl-CoA <=> CoA + Acetoacetyl-CoA (R00238, EC 2.3.1.9). Catalysed by acetyl-CoA C-acetyltransferase: FNA67_12115, FNA67_18250.

## Cobalamin biosynthesis, anaerobic, uroporphyrinogen III => sirohydrochlorin => cobyrinate a,c-diamide (module M00924, partly present)
(1) Uroporphyrinogen III <=> Precorrin 2. 2 S-Adenosyl-L-methionine + Uroporphyrinogen III <=> 2 S-Adenosyl-L-homocysteine + Precorrin 2 (R03194, EC 2.1.1.107). Catalysed by uroporphyrin-III C-methyltransferase / precorrin-2 dehydrogenase / sirohydrochlorin ferrochelatase: cobA (FNA67_02365), cobA (FNA67_14305); uroporphyrin-III C-methyltransferase: cobA (FNA67_00745).
(2) Precorrin 2 <=> Sirohydrochlorin. Precorrin 2 + NAD+ <=> Sirohydrochlorin + NADH + H+ (R03947, EC 1.3.1.76). Catalysed by uroporphyrin-III C-methyltransferase / precorrin-2 dehydrogenase / sirohydrochlorin ferrochelatase: cobA.
(3) Sirohydrochlorin <=> Cobalt-sirohydrochlorin. Reaction R05807. No gene is listed for this step.
(4) Cobalt-sirohydrochlorin <=> Cobalt-factor III. Cobalt-sirohydrochlorin + S-Adenosyl-L-methionine <=> Cobalt-factor III + S-Adenosyl-L-homocysteine (R05808, EC 2.1.1.151). Catalysed by precorrin-2/cobalt-factor-2 C20-methyltransferase: FNA67_00855.
(5) Cobalt-factor III <=> Cobalt-precorrin 4. S-Adenosyl-L-methionine + Cobalt-factor III + Reduced acceptor <=> S-Adenosyl-L-homocysteine + Cobalt-precorrin 4 + Acceptor (R11580, EC 2.1.1.272). Catalysed by cobalt-precorrin 5A hydrolase / cobalt-factor III methyltransferase / precorrin-3B C17-methyltransferase: cobJ (FNA67_00860).
(6) Cobalt-precorrin 4 <=> Cobalt-precorrin 5A. Cobalt-precorrin 4 + S-Adenosyl-L-methionine <=> Cobalt-precorrin 5A + S-Adenosyl-L-homocysteine (R05810, EC 2.1.1.271). Catalysed by precorrin-4/cobalt-precorrin-4 C11-methyltransferase: cobM (FNA67_00760).
(7) Cobalt-precorrin 5A <=> Cobalt-precorrin 5B. Cobalt-precorrin 5A + H2O <=> Cobalt-precorrin 5B + Acetaldehyde (R07772, EC 3.7.1.12). Catalysed by cobalt-precorrin 5A hydrolase: FNA67_00765; cobalt-precorrin 5A hydrolase / cobalt-factor III methyltransferase / precorrin-3B C17-methyltransferase: cobJ.
(8) Cobalt-precorrin 5B <=> Cobalt-precorrin 6. Cobalt-precorrin 5B + S-Adenosyl-L-methionine <=> Cobalt-precorrin 6 + S-Adenosyl-L-homocysteine (R07773, EC 2.1.1.195). Catalysed by cobalt-precorrin-5B (C1)-methyltransferase: FNA67_00750.
(9) Cobalt-precorrin 6 <=> Cobalt-dihydro-precorrin 6. Cobalt-precorrin 6 + NADH + H+ <=> Cobalt-dihydro-precorrin 6 + NAD+ (R05812, EC 1.3.1.106). Catalysed by precorrin-6A/cobalt-precorrin-6A reductase: FNA67_00755.
(10) Cobalt-dihydro-precorrin 6 <=> Cobalt-precorrin 7. Cobalt-dihydro-precorrin 6 + S-Adenosyl-L-methionine <=> Cobalt-precorrin 7 + S-Adenosyl-L-homocysteine + CO2 (R07774, EC 2.1.1.196). Catalysed by precorrin-6B C5,15-methyltransferase / cobalt-precorrin-6B C5,C15-methyltransferase: cbiE (FNA67_00770).
(11) Cobalt-precorrin 7 <=> Cobalt-precorrin 8. Cobalt-precorrin 7 + S-Adenosyl-L-methionine <=> Cobalt-precorrin 8 + S-Adenosyl-L-homocysteine (R07775, EC 2.1.1.289). Catalysed by precorrin-6B C5,15-methyltransferase / cobalt-precorrin-6B C5,C15-methyltransferase: cbiE.
(12) Cobalt-precorrin 8 <=> Cobyrinate (R05814, EC 5.4.99.60). Catalysed by precorrin-8X/cobalt-precorrin-8 methylmutase: cobH (FNA67_00775), FNA67_00850.
(13) Cobyrinate <=> Cob(II)yrinate a,c diamide. Cobyrinate + 2 L-Glutamine + 2 ATP + 2 H2O <=> Cob(II)yrinate a,c diamide + 2 L-Glutamate + 2 ADP + 2 Orthophosphate (R05815, EC 6.3.5.11). Catalysed by cobyrinic acid a,c-diamide synthase: FNA67_00740.

## Reductive citrate cycle (Arnon-Buchanan cycle) (module M00173, partly present)
(1) Acetyl-CoA <=> Pyruvate. Reaction R01196 or R10866. No gene is listed for this step.
(2) Pyruvate <=> Phosphoenolpyruvate. ATP + Pyruvate + H2O <=> AMP + Phosphoenolpyruvate + Orthophosphate (R00199, EC 2.7.9.2). Catalysed by pyruvate, water dikinase: ppsA (FNA67_12310). Alternatively: Reaction R00206 (FNA67_05470), as in step 2 of module M00169.
(3) Phosphoenolpyruvate <=> Oxaloacetate. Reaction R00345. No gene is listed for this step.
- Alternative to steps 2-3: Pyruvate <=> Oxaloacetate. ATP + Pyruvate + HCO3- <=> ADP + Orthophosphate + Oxaloacetate (R00344, EC 6.4.1.1). Catalysed by pyruvate carboxylase: pyc (FNA67_20325).
(4) Oxaloacetate <=> (S)-Malate. Reaction R00342 (mdh), as in step 10 of module M00009.
(5) (S)-Malate <=> Fumarate. Reaction R01082 (fumC), as in step 9 of module M00009.
(6) Fumarate <=> Succinate. Reaction R02164 (FNA67_20755, FNA67_20740, sdhC, sdhD), as in step 8 of module M00009.
(7) Succinate <=> Succinyl-CoA. Reaction R00405 (sucD, sucC), as in step 7 of module M00009.
(8) Succinyl-CoA <=> 2-Oxoglutarate. Reaction R01197. No gene is listed for this step.
(9) 2-Oxoglutarate <=> Isocitrate. Reaction R00267 (FNA67_13995), as in step 3 of module M00009.
(10) Isocitrate <=> cis-Aconitate. Reaction R01900 (acnA), as in step 2 of module M00009.
(11) cis-Aconitate <=> Citrate. Reaction R01325 (acnA), as in step 2 of module M00009.
(12) Citrate <=> (3S)-Citryl-CoA. Reaction R01322. No gene is listed for this step.
(13) (3S)-Citryl-CoA <=> Oxaloacetate + Acetyl-CoA. Reaction R00354. No gene is listed for this step.

## Cobalamin biosynthesis, aerobic, uroporphyrinogen III => precorrin 2 => cobyrinate a,c-diamide (module M00925, partly present)
(1) Uroporphyrinogen III <=> Precorrin 2. Reaction R03194 (cobA), as in step 1 of module M00924.
(2) Precorrin 2 <=> Precorrin 3A. S-Adenosyl-L-methionine + Precorrin 2 <=> S-Adenosyl-L-homocysteine + Precorrin 3A + H+ (R03948, EC 2.1.1.130). Catalysed by precorrin-2/cobalt-factor-2 C20-methyltransferase: FNA67_00855.
(3) Precorrin 3A <=> Precorrin 3B. Precorrin 3A + Oxygen + NADH + H+ <=> Precorrin 3B + NAD+ + H2O (R05217, EC 1.14.13.83). Catalysed by precorrin-3B synthase: cobG (FNA67_00845).
(4) Precorrin 3B <=> Precorrin 4. S-Adenosyl-L-methionine + Precorrin 3B <=> S-Adenosyl-L-homocysteine + Precorrin 4 (R05180, EC 2.1.1.131). Catalysed by cobalt-precorrin 5A hydrolase / cobalt-factor III methyltransferase / precorrin-3B C17-methyltransferase: cobJ.
(5) Precorrin 4 <=> Precorrin 5. S-Adenosyl-L-methionine + Precorrin 4 <=> S-Adenosyl-L-homocysteine + Precorrin 5 (R05181, EC 2.1.1.133). Catalysed by precorrin-4/cobalt-precorrin-4 C11-methyltransferase: cobM.
(6) Precorrin 5 <=> Precorrin 6X. Reaction R05219. No gene is listed for this step.
(7) Precorrin 6X <=> Precorrin 6Y. Precorrin 6Y + NADP+ <=> Precorrin 6X + NADPH + H+ (R05150, EC 1.3.1.54). Catalysed by precorrin-6A/cobalt-precorrin-6A reductase: FNA67_00755.
(8) Precorrin 6Y <=> Precorrin 8X. 2 S-Adenosyl-L-methionine + Precorrin 6Y <=> 2 S-Adenosyl-L-homocysteine + Precorrin 8X + CO2 (R05149, EC 2.1.1.132). Catalysed by precorrin-6B C5,15-methyltransferase / cobalt-precorrin-6B C5,C15-methyltransferase: cbiE.
(9) Precorrin 8X <=> Hydrogenobyrinate (R05177, EC 5.4.99.61). Catalysed by precorrin-8X/cobalt-precorrin-8 methylmutase: cobH, FNA67_00850.
(10) Hydrogenobyrinate <=> Hydrogenobyrinate a,c diamide. Hydrogenobyrinate + 2 L-Glutamine + 2 ATP + 2 H2O <=> Hydrogenobyrinate a,c diamide + 2 Orthophosphate + 2 L-Glutamate + 2 ADP (R05224, EC 6.3.5.9). Catalysed by cobyrinic acid a,c-diamide synthase: FNA67_00740.
(11) Hydrogenobyrinate a,c diamide <=> Cob(II)yrinate a,c diamide. Hydrogenobyrinate a,c diamide + Cobalt ion + ATP + H2O <=> Cob(II)yrinate a,c diamide + Orthophosphate + ADP + H+ (R05227, EC 6.6.1.2). Catalysed by cobaltochelatase CobN: cobN (FNA67_01975); cobaltochelatase CobS: cobS (FNA67_19090); cobaltochelatase CobT: cobT (FNA67_19100).

## Histidine biosynthesis, PRPP => histidine (module M00026, partly present)
(1) 5-Phospho-alpha-D-ribose 1-diphosphate <=> 1-(5-Phospho-D-ribosyl)-ATP. 1-(5-Phospho-D-ribosyl)-ATP + Diphosphate <=> ATP + 5-Phospho-alpha-D-ribose 1-diphosphate (R01071, EC 2.4.2.17). Catalysed by ATP phosphoribosyltransferase: FNA67_04680; ATP phosphoribosyltransferase regulatory subunit: FNA67_04675.
(2) 1-(5-Phospho-D-ribosyl)-ATP <=> Phosphoribosyl-AMP. 1-(5-Phospho-D-ribosyl)-ATP + H2O <=> Phosphoribosyl-AMP + Diphosphate (R04035, EC 3.6.1.31). Catalysed by phosphoribosyl-ATP pyrophosphohydrolase: FNA67_21125.
(3) Phosphoribosyl-AMP <=> 5-(5-Phospho-D-ribosylaminoformimino)-1-(5-phosphoribosyl)-imidazole-4-carboxamide. Phosphoribosyl-AMP + H2O <=> 5-(5-Phospho-D-ribosylaminoformimino)-1-(5-phosphoribosyl)-imidazole-4-carboxamide (R04037, EC 3.5.4.19). Catalysed by phosphoribosyl-AMP cyclohydrolase: hisI (FNA67_13640).
(4) 5-(5-Phospho-D-ribosylaminoformimino)-1-(5-phosphoribosyl)-imidazole-4-carboxamide <=> N-(5'-Phospho-D-1'-ribulosylformimino)-5-amino-1-(5''-phospho-D-ribosyl)-4-imidazolecarboxamide (R04640, EC 5.3.1.16). Catalysed by phosphoribosylformimino-5-aminoimidazole carboxamide ribotide isomerase: hisA (FNA67_21110).
(5) N-(5'-Phospho-D-1'-ribulosylformimino)-5-amino-1-(5''-phospho-D-ribosyl)-4-imidazolecarboxamide <=> D-erythro-1-(Imidazol-4-yl)glycerol 3-phosphate. N-(5'-Phospho-D-1'-ribulosylformimino)-5-amino-1-(5''-phospho-D-ribosyl)-4-imidazolecarboxamide + L-Glutamine <=> D-erythro-1-(Imidazol-4-yl)glycerol 3-phosphate + 1-(5'-Phosphoribosyl)-5-amino-4-imidazolecarboxamide + L-Glutamate (R04558, EC 4.3.2.10). Catalysed by imidazole glycerol-phosphate synthase subunit HisF: hisF (FNA67_21120); imidazole glycerol-phosphate synthase subunit HisH: hisH (FNA67_21105).
(6) D-erythro-1-(Imidazol-4-yl)glycerol 3-phosphate <=> 3-(Imidazol-4-yl)-2-oxopropyl phosphate. D-erythro-1-(Imidazol-4-yl)glycerol 3-phosphate <=> 3-(Imidazol-4-yl)-2-oxopropyl phosphate + H2O (R03457, EC 4.2.1.19). Catalysed by imidazoleglycerol-phosphate dehydratase: hisB (FNA67_21095).
(7) 3-(Imidazol-4-yl)-2-oxopropyl phosphate <=> L-Histidinol phosphate. L-Histidinol phosphate + 2-Oxoglutarate <=> 3-(Imidazol-4-yl)-2-oxopropyl phosphate + L-Glutamate (R03243, EC 2.6.1.9). Catalysed by histidinol-phosphate aminotransferase: FNA67_14460, FNA67_20235.
(8) L-Histidinol phosphate <=> L-Histidinol. Reaction R03013. No gene is listed for this step.
(9) L-Histidinol <=> L-Histidinal. L-Histidinol + NAD+ <=> L-Histidinal + NADH + H+ (R03012, EC 1.1.1.23). Catalysed by histidinol dehydrogenase: hisD (FNA67_04240).
(10) L-Histidinal <=> L-Histidine. L-Histidinal + H2O + NAD+ <=> L-Histidine + NADH + H+ (R01163, EC 1.1.1.23). Catalysed by histidinol dehydrogenase: hisD.

## Heme biosynthesis, plants and bacteria, glutamate => heme (module M00121, partly present)
(1) L-Glutamate <=> L-Glutamyl-tRNA(Glu). tRNA(Glu) + L-Glutamate + ATP <=> L-Glutamyl-tRNA(Glu) + Diphosphate + AMP (R05578, EC 6.1.1.17). Catalysed by glutamyl-tRNA synthetase: FNA67_06890, FNA67_10110.
(2) L-Glutamyl-tRNA(Glu) <=> (S)-4-Amino-5-oxopentanoate. Reaction R04109. No gene is listed for this step.
(3) (S)-4-Amino-5-oxopentanoate <=> 5-Aminolevulinate. 5-Aminolevulinate <=> (S)-4-Amino-5-oxopentanoate (R02272, EC 5.4.3.8). Catalysed by glutamate-1-semialdehyde 2,1-aminomutase: FNA67_07360, FNA67_09085.
(4) 5-Aminolevulinate <=> Porphobilinogen. 2 5-Aminolevulinate <=> Porphobilinogen + 2 H2O (R00036, EC 4.2.1.24). Catalysed by porphobilinogen synthase: hemB (FNA67_09320).
(5) Porphobilinogen <=> Hydroxymethylbilane. 4 Porphobilinogen + H2O <=> Hydroxymethylbilane + 4 Ammonia (R00084, EC 2.5.1.61). Catalysed by hydroxymethylbilane synthase: hemC (FNA67_20515).
(6) Hydroxymethylbilane <=> Uroporphyrinogen III. Hydroxymethylbilane <=> Uroporphyrinogen III + H2O (R03165, EC 4.2.1.75). Catalysed by uroporphyrinogen-III synthase: FNA67_20510.
(7) Uroporphyrinogen III <=> Coproporphyrinogen III. Uroporphyrinogen III <=> Coproporphyrinogen III + 4 CO2 (R03197, EC 4.1.1.37). Catalysed by uroporphyrinogen decarboxylase: FNA67_21055.
(8) Coproporphyrinogen III <=> Protoporphyrinogen IX. Coproporphyrinogen III + Oxygen <=> Protoporphyrinogen IX + 2 CO2 + 2 H2O (R03220, EC 1.3.3.3). Catalysed by coproporphyrinogen III oxidase: hemF (FNA67_16115).
(9) Protoporphyrinogen IX <=> Protoporphyrin. Protoporphyrinogen IX + 3 Acceptor <=> Protoporphyrin + 3 Reduced acceptor (R12605, EC 1.3.99.-). Catalysed by protoporphyrinogen IX oxidase: hemJ (FNA67_21050).
(10) Protoporphyrin <=> Heme. Protoporphyrin + Fe2+ <=> Heme + 2 H+ (R00310, EC 4.98.1.1). Catalysed by protoporphyrin/coproporphyrin ferrochelatase: FNA67_18440.

## Cobalamin biosynthesis, cobyrinate a,c-diamide => cobalamin (module M00122, partly present)
(1) Cob(II)yrinate a,c diamide <=> Adenosyl cobyrinate a,c diamide. 2 ATP + 2 Cob(II)yrinate a,c diamide + [Reduced NADPH---hemoprotein reductase] <=> 2 Triphosphate + 2 Adenosyl cobyrinate a,c diamide + [Oxidized NADPH---hemoprotein reductase] (R12184, EC 2.5.1.17). Catalysed by cob(I)alamin adenosyltransferase: FNA67_19440; cob(I)alamin adenosyltransferase: cobO (FNA67_01985).
(2) Adenosyl cobyrinate a,c diamide <=> Adenosyl cobyrinate hexaamide. Adenosyl cobyrinate a,c diamide + 4 L-Glutamine + 4 ATP + 4 H2O <=> Adenosyl cobyrinate hexaamide + 4 L-Glutamate + 4 Orthophosphate + 4 ADP (R05225, EC 6.3.5.10). Catalysed by adenosylcobyric acid synthase: FNA67_00735.
(3) Adenosyl cobyrinate hexaamide <=> Adenosyl cobinamide. ATP + Adenosyl cobyrinate hexaamide + (R)-1-Aminopropan-2-ol <=> ADP + Orthophosphate + Adenosyl cobinamide (R07302, EC 6.3.1.10). Catalysed by adenosylcobinamide-phosphate synthase: cobD (FNA67_00730).
(4) Adenosyl cobinamide <=> Adenosyl cobinamide phosphate. Adenosyl cobinamide + ATP <=> Adenosyl cobinamide phosphate + ADP (R05221, EC 2.7.1.156). Catalysed by adenosylcobinamide kinase / adenosylcobinamide-phosphate guanylyltransferase: cobU (FNA67_00725). Alternatively: Adenosyl cobinamide + GTP <=> Adenosyl cobinamide phosphate + GDP (R06558, EC 2.7.1.156). Catalysed by adenosylcobinamide kinase / adenosylcobinamide-phosphate guanylyltransferase: cobU.
- Alternative to steps 3-4: Adenosyl cobyrinate hexaamide <=> Adenosyl cobinamide phosphate. Adenosyl cobyrinate hexaamide + D-1-Aminopropan-2-ol O-phosphate + ATP <=> Adenosyl cobinamide phosphate + ADP + Orthophosphate (R06529, EC 6.3.1.10). Catalysed by adenosylcobinamide-phosphate synthase: cobD.
(5) Adenosyl cobinamide phosphate <=> Adenosine-GDP-cobinamide. Adenosyl cobinamide phosphate + GTP <=> Adenosine-GDP-cobinamide + Diphosphate (R05222, EC 2.7.7.62). Catalysed by adenosylcobinamide kinase / adenosylcobinamide-phosphate guanylyltransferase: cobU.
(6) New starting compound: Dimethylbenzimidazole <=> N1-(5-Phospho-alpha-D-ribosyl)-5,6-dimethylbenzimidazole. Nicotinate D-ribonucleotide + Dimethylbenzimidazole <=> Nicotinate + N1-(5-Phospho-alpha-D-ribosyl)-5,6-dimethylbenzimidazole + H+ (R04148, EC 2.4.2.21). Catalysed by nicotinate-nucleotide--dimethylbenzimidazole phosphoribosyltransferase: cobT (FNA67_06825).
(7) N1-(5-Phospho-alpha-D-ribosyl)-5,6-dimethylbenzimidazole <=> alpha-Ribazole. Reaction R04594. No gene is listed for this step.
(8) Adenosine-GDP-cobinamide + alpha-Ribazole <=> Cobamide coenzyme. Cobamide coenzyme + GMP <=> Adenosine-GDP-cobinamide + alpha-Ribazole (R05223, EC 2.7.8.26). Catalysed by adenosylcobinamide-GDP ribazoletransferase: cobS (FNA67_06820).

## Pimeloyl-ACP biosynthesis, BioC-BioH pathway, malonyl-ACP => pimeloyl-ACP (module M00572, partly present)
(1) Malonyl-[acyl-carrier protein] <=> Malonyl-[acp] methyl ester. Reaction R09543. No gene is listed for this step.
(2) Malonyl-[acp] methyl ester <=> 3-Ketoglutaryl-[acp] methyl ester. Malonyl-[acp] methyl ester + Malonyl-[acyl-carrier protein] <=> 3-Ketoglutaryl-[acp] methyl ester + CO2 + Acyl-carrier protein (R10115, EC 2.3.1.179, 2.3.1.41). Catalysed by 3-oxoacyl-[acyl-carrier-protein] synthase I: fabB; 3-oxoacyl-[acyl-carrier-protein] synthase II: fabF.
(3) 3-Ketoglutaryl-[acp] methyl ester <=> 3-Hydroxyglutaryl-[acp] methyl ester. 3-Ketoglutaryl-[acp] methyl ester + NADPH + H+ <=> 3-Hydroxyglutaryl-[acp] methyl ester + NADP+ (R10116, EC 1.1.1.100). Catalysed by 3-oxoacyl-[acyl-carrier protein] reductase: FNA67_03640, FNA67_04265, FNA67_07355, fabG, FNA67_11225, FNA67_16245, FNA67_17460.
(4) 3-Hydroxyglutaryl-[acp] methyl ester <=> Enoylglutaryl-[acp] methyl ester. 3-Hydroxyglutaryl-[acp] methyl ester <=> Enoylglutaryl-[acp] methyl ester + H2O (R10117, EC 4.2.1.59). Catalysed by 3-hydroxyacyl-[acyl-carrier-protein] dehydratase: fabZ.
(5) Enoylglutaryl-[acp] methyl ester <=> Glutaryl-[acp] methyl ester. Enoylglutaryl-[acp] methyl ester + NADPH + H+ <=> Glutaryl-[acp] methyl ester + NADP+ (R10118, EC 1.3.1.10). Catalysed by enoyl-[acyl-carrier protein] reductase I: fabI.
(6) Glutaryl-[acp] methyl ester <=> 3-Ketopimeloyl-[acp] methyl ester. Glutaryl-[acp] methyl ester + Malonyl-[acyl-carrier protein] <=> 3-Ketopimeloyl-[acp] methyl ester + CO2 + Acyl-carrier protein (R10119, EC 2.3.1.179, 2.3.1.41). Catalysed by 3-oxoacyl-[acyl-carrier-protein] synthase I: fabB; 3-oxoacyl-[acyl-carrier-protein] synthase II: fabF.
(7) 3-Ketopimeloyl-[acp] methyl ester <=> 3-Hydroxypimeloyl-[acp] methyl ester. 3-Ketopimeloyl-[acp] methyl ester + NADPH + H+ <=> 3-Hydroxypimeloyl-[acp] methyl ester + NADP+ (R10120, EC 1.1.1.100). Catalysed by 3-oxoacyl-[acyl-carrier protein] reductase: FNA67_03640, FNA67_04265, FNA67_07355, fabG, FNA67_11225, FNA67_16245, FNA67_17460.
(8) 3-Hydroxypimeloyl-[acp] methyl ester <=> Enoylpimeloyl-[acp] methyl ester. 3-Hydroxypimeloyl-[acp] methyl ester <=> Enoylpimeloyl-[acp] methyl ester + H2O (R10121, EC 4.2.1.59). Catalysed by 3-hydroxyacyl-[acyl-carrier-protein] dehydratase: fabZ.
(9) Enoylpimeloyl-[acp] methyl ester <=> Pimeloyl-[acyl-carrier protein] methyl ester. Enoylpimeloyl-[acp] methyl ester + NADPH + H+ <=> Pimeloyl-[acyl-carrier protein] methyl ester + NADP+ (R10122, EC 1.3.1.10). Catalysed by enoyl-[acyl-carrier protein] reductase I: fabI.
(10) Pimeloyl-[acyl-carrier protein] methyl ester <=> Pimeloyl-[acyl-carrier protein]. Reaction R09725. No gene is listed for this step.

## Methionine biosynthesis, aspartate => homoserine => methionine (module M00017, partly present)
(1) L-Aspartate <=> 4-Phospho-L-aspartate. Reaction R00480 (FNA67_05990, FNA67_18960), as in step 1 of module M00016.
(2) 4-Phospho-L-aspartate <=> L-Aspartate 4-semialdehyde. Reaction R02291 (FNA67_20805), as in step 2 of module M00016.
(3) L-Aspartate 4-semialdehyde <=> L-Homoserine. L-Homoserine + NAD+ <=> L-Aspartate 4-semialdehyde + NADH + H+ (R01773, EC 1.1.1.3). Catalysed by homoserine dehydrogenase: FNA67_09865. Alternatively: L-Homoserine + NADP+ <=> L-Aspartate 4-semialdehyde + NADPH + H+ (R01775, EC 1.1.1.3). Catalysed by homoserine dehydrogenase: FNA67_09865.
(4) L-Homoserine <=> O-Succinyl-L-homoserine. Succinyl-CoA + L-Homoserine <=> CoA + O-Succinyl-L-homoserine (R01777, EC 2.3.1.46). Catalysed by homoserine O-succinyltransferase/O-acetyltransferase: FNA67_14245.
(5) O-Succinyl-L-homoserine <=> L-Cystathionine. Reaction R03260. No gene is listed for this step.
(6) From the product of step 3: L-Homoserine <=> O-Phospho-L-homoserine. Reaction R01771. No gene is listed for this step.
(7) O-Phospho-L-homoserine <=> L-Cystathionine. Reaction R13363. No gene is listed for this step.
(8) L-Cystathionine <=> L-Homocysteine. L-Cystathionine + H2O <=> L-Homocysteine + Ammonia + Pyruvate (R01286, EC 4.4.1.13). Catalysed by cysteine-S-conjugate beta-lyase: metC (FNA67_11750).
(9) L-Homocysteine <=> L-Methionine. 5-Methyltetrahydrofolate + L-Homocysteine <=> Tetrahydrofolate + L-Methionine (R00946, EC 2.1.1.13). Catalysed by 5-methyltetrahydrofolate--homocysteine methyltransferase: metH (FNA67_10325).

## C5 isoprenoid biosynthesis, non-mevalonate pathway (module M00096, partly present)
(1) D-Glyceraldehyde 3-phosphate + Pyruvate <=> 1-Deoxy-D-xylulose 5-phosphate. Pyruvate + D-Glyceraldehyde 3-phosphate <=> 1-Deoxy-D-xylulose 5-phosphate + CO2 (R05636, EC 2.2.1.7). Catalysed by 1-deoxy-D-xylulose-5-phosphate synthase: FNA67_00685.
(2) 1-Deoxy-D-xylulose 5-phosphate <=> 2-C-Methyl-D-erythritol 4-phosphate. Reaction R05688. No gene is listed for this step.
(3) 2-C-Methyl-D-erythritol 4-phosphate <=> 4-(Cytidine 5'-diphospho)-2-C-methyl-D-erythritol. 2-C-Methyl-D-erythritol 4-phosphate + CTP <=> 4-(Cytidine 5'-diphospho)-2-C-methyl-D-erythritol + Diphosphate (R05633, EC 2.7.7.60). Catalysed by 2-C-methyl-D-erythritol 4-phosphate cytidylyltransferase / 2-C-methyl-D-erythritol 2,4-cyclodiphosphate synthase: FNA67_10815.
(4) 4-(Cytidine 5'-diphospho)-2-C-methyl-D-erythritol <=> 2-Phospho-4-(cytidine 5'-diphospho)-2-C-methyl-D-erythritol. 4-(Cytidine 5'-diphospho)-2-C-methyl-D-erythritol + ATP <=> 2-Phospho-4-(cytidine 5'-diphospho)-2-C-methyl-D-erythritol + ADP (R05634, EC 2.7.1.148). Catalysed by 4-diphosphocytidyl-2-C-methyl-D-erythritol kinase: FNA67_05365.
(5) 2-Phospho-4-(cytidine 5'-diphospho)-2-C-methyl-D-erythritol <=> 2-C-Methyl-D-erythritol 2,4-cyclodiphosphate. 2-Phospho-4-(cytidine 5'-diphospho)-2-C-methyl-D-erythritol <=> 2-C-Methyl-D-erythritol 2,4-cyclodiphosphate + CMP (R05637, EC 4.6.1.12). Catalysed by 2-C-methyl-D-erythritol 4-phosphate cytidylyltransferase / 2-C-methyl-D-erythritol 2,4-cyclodiphosphate synthase: FNA67_10815.
(6) 2-C-Methyl-D-erythritol 2,4-cyclodiphosphate <=> 1-Hydroxy-2-methyl-2-butenyl 4-diphosphate. 2-C-Methyl-D-erythritol 2,4-cyclodiphosphate + 2 Reduced ferredoxin <=> 1-Hydroxy-2-methyl-2-butenyl 4-diphosphate + H2O + 2 Oxidized ferredoxin (R08689, EC 1.17.7.1). Catalysed by (E)-4-hydroxy-3-methylbut-2-enyl-diphosphate synthase: ispG (FNA67_20310). Alternatively: 1-Hydroxy-2-methyl-2-butenyl 4-diphosphate + H2O + Oxidized flavodoxin <=> 2-C-Methyl-D-erythritol 2,4-cyclodiphosphate + Reduced flavodoxin (R10859, EC 1.17.7.3). Catalysed by (E)-4-hydroxy-3-methylbut-2-enyl-diphosphate synthase: ispG.
(7) 1-Hydroxy-2-methyl-2-butenyl 4-diphosphate <=> Isopentenyl diphosphate. 1-Hydroxy-2-methyl-2-butenyl 4-diphosphate + 2 Reduced ferredoxin + 2 H+ <=> Isopentenyl diphosphate + 2 Oxidized ferredoxin + H2O (R05884, EC 1.17.7.4). Catalysed by 4-hydroxy-3-methylbut-2-en-1-yl diphosphate reductase: ispH (FNA67_05465).
(8) Isopentenyl diphosphate <=> Dimethylallyl diphosphate. Reaction R01123. No gene is listed for this step.
